model_uvarum (saranicolesousa/S4WC), a genome-scale metabolic model of an organism or community that the file does not name: subsystems with one or two reactions
The model file names no subsystems; reactions are grouped by the subsystem or pathway that their identifiers have in BiGG, VMH, KEGG or MetaCyc, so a group may be only a fragment of its pathway.

1. Endo 1 3 beta glucan glucohydrase
   1,3-beta-D-Glucan + H2O => D-Glucose  (cytosol)
   Genes: BGL2 or GMM41949.1 or GMM40500.1
2. Alpha,alpha-trehalase, EC 3.2.1.28
   H2O + Trehalose => 2 D-Glucose  (extracellular space)
   Genes: GMM39219.1
Subsystem: Starch and sucrose metabolism

1. Acetyl Coa carboxylase  mitochondrial, EC 6.4.1.2
   Acetyl-CoA + ATP + Bicarbonate <=> ADP + H+ + Malonyl-CoA + Phosphate  (mitochondria)
   Genes: ACC1
Subsystem: Fatty acid synthesis

1. N acetylglucosamine 6 phosphate synthase, EC 2.3.1.4
   Acetyl-CoA + D-Glucosamine 6-phosphate <=> N-Acetyl-D-glucosamine 6-phosphate + Coenzyme A + H+  (cytosol)
   Genes: GNA1
2. Phosphoacetylglucosamine mutase, EC 5.4.2.3
   N-Acetyl-D-glucosamine 6-phosphate <=> N-Acetyl-D-glucosamine 1-phosphate  (cytosol)
   Genes: PCM1
Subsystem: Aminosugars metabolism

1. Glycolate dehydrogenase (NAD), EC 1.1.1.79, 1.1.1.26, 1.1.1.29
   Glyoxylate + H+ + Nicotinamide adenine dinucleotide - reduced <=> Glycolate + Nicotinamide adenine dinucleotide  (cytosol)
   Genes: GMM40379.1 or GMM41722.1
Subsystem: Glyoxylate Metabolism

1. Phosphoribosylaminoimidazole carboxylase, EC 4.1.1.21
   5-Amino-1-(5-phospho-D-ribosyl)imidazole + CO2 <=> 5-Amino-1-(5-phospho-D-ribosyl)imidazole-4-carboxylate + H+  (cytosol)
   Genes: ADE2
Subsystem: IMP Biosynthesis

1. Glycine hydroxymethyltransferase  reversible  mitochondrial, EC 2.1.2.1
   L-Serine + 5,6,7,8-Tetrahydrofolate <=> Glycine + H2O + 5,10-Methylenetetrahydrofolate  (mitochondria)
   Genes: SHM1
2. 5 aminolevulinate synthase, EC 2.3.1.37
   Glycine + H+ + Succinyl-CoA => 5-Amino-4-oxopentanoate + CO2 + Coenzyme A  (mitochondria)
   Genes: HEM1
Subsystem: Glycine, serine and threonine metabolism

1. Arabinose reductase, EC 1.1.1.21, 1.1.1.2
   L-Arabinose + H+ + Nicotinamide adenine dinucleotide phosphate - reduced => L-Arabinitol + Nicotinamide adenine dinucleotide phosphate  (cytosol)
   Genes: GRE3
2. D-ribulokinase (D-ribulose), EC 2.7.1.16, 2.7.1.47
   ATP + D-Ribulose => ADP + 2 H+ + D-Ribulose 5-phosphate  (cytosol)
   Genes: GMM42008.1
Subsystem: Pentose and glucuronate interconversions

1. C s24 sterol reductase  endoplamic reticular, EC 1.3.1.71
   Ergosta-5,7,22,24(28)-tetraen-3beta-ol + H+ + Nicotinamide adenine dinucleotide phosphate - reduced => Ergosterol + Nicotinamide adenine dinucleotide phosphate  (endoplasmic reticulum)
   Genes: ERG4
Subsystem: Steroid biosynthesis

1. NADPHXSK
   ATP + (S)-NADPHX => ADP + H+ + Nicotinamide adenine dinucleotide phosphate - reduced + Phosphate  (cytosol)
   Genes: GMM40901.1
Subsystem: NADPH repair (eukaryotes)

1. NADPH-hydrate dehydratase
   ATP + (S)-NADHX => ADP + H+ + Nicotinamide adenine dinucleotide - reduced + Phosphate  (cytosol)
   Genes: GMM40901.1
Subsystem: NADH repair

1. ATP maintenance requirement, EC 3.6.1.5, 3.6.3.34, 3.6.3.20, 3.6.3.53, 3.6.3.8, 3.6.3.32, 3.6.4.12, 3.6.3.48, 3.6.3.40, 3.6.3.9, 3.6.3.23, 3.6.3.22, 3.6.3.54, 3.6.1.8, 3.6.3.29, 3.6.3.17, 3.6.3.50, 3.6.3.39, 3.6.3.19, 3.6.3.4, 3.6.3.35, 3.6.3.16, 3.6.4.4, 3.6.3.37, 3.6.4.8, 3.6.3.31, 3.6.3.6, 3.6.4.5, 3.6.3.52, 3.6.3.2, 3.6.3.14, 3.6.3.51, 3.6.3.25, 3.6.3.38, 3.6.3.33, 3.6.3.43, 3.6.4.10, 3.6.4.13, 3.6.3.3, 3.6.3.10, 3.6.3.24, 3.6.3.44, 3.6.3.15, 3.6.3.5, 3.6.1.3, 3.6.1.15, 3.6.4.2, 3.6.4.3, 3.6.3.42, 3.6.3.11, 3.6.3.28, 3.6.3.30, 3.6.4.11, 3.6.3.47, 3.6.4.6, 3.6.3.36, 3.6.3.21, 3.6.3.12, 3.6.3.18, 3.6.3.26, 3.6.3.27, 3.6.3.7, 3.6.4.9, 3.6.4.7, 3.6.3.46, 3.6.3.41, 3.6.3.49
   ATP + H2O => ADP + H+ + Phosphate  (cytosol)
2. Biomass SC5 notrace
   0.4588 L-Alanine [cytosol] + 0.046 AMP [cytosol] + 0.1607 L-Arginine [cytosol] + 0.1017 L-Asparagine [cytosol] + 0.2975 L-Aspartate [cytosol] + 59.276 ATP [cytosol] + 0.00099 Biotin [cytosol] + 0.0001 Calcium [cytosol] + 0.0001 Chloride [cytosol] + 0.0447 CMP [cytosol] + 0.00099 Coenzyme A [cytosol] + 0.0066 L-Cysteine [cytosol] + 0.0036 dAMP [cytosol] + 0.0024 dCMP [cytosol] + 0.0024 dGMP [cytosol] + 0.00099 7,8-Dihydrofolate [cytosol] + 0.0036 dTMP [cytosol] + 0.00099 Flavin adenine dinucleotide oxidized [cytosol] + 0.0001 Fe3+ [cytosol] + 0.1054 L-Glutamine [cytosol] + 0.3018 L-Glutamate [cytosol] + 0.2904 Glycine [cytosol] + 0.046 GMP [cytosol] + 59.276 H2O [cytosol] + 0.0663 L-Histidine [cytosol] + 0.1927 L-Isoleucine [cytosol] + 0.0001 Potassium [cytosol] + 0.2964 L-Leucine [cytosol] + 0.2862 L-Lysine [cytosol] + 0.0507 L-Methionine [cytosol] + 0.00099 5,10-Methenyltetrahydrofolate [mitochondria] + 0.0001 Magnesium [cytosol] + 0.0001 Sodium [cytosol] + 0.0001 Nicotinamide adenine dinucleotide [cytosol] + 0.00099 Phosphatidylcholine [cytosol] + 0.00099 Phosphatidylethanolamine [cytosol] + 0.1339 L-Phenylalanine [cytosol] + 0.1647 L-Proline [cytosol] + 0.0001 Pyridoxal 5'-phosphate [cytosol] + 0.0001 Ubiquinone-6 [mitochondria] + 0.00099 Riboflavin [cytosol] + 0.1854 L-Serine [cytosol] + 0.02 Sulfate [cytosol] + 0.0001 Thiamine diphosphate [cytosol] + 0.0001 Thiamine diphosphate [mitochondria] + 0.1914 L-Threonine [cytosol] + 0.00099 Triglyceride [cytosol] + 0.0284 L-Tryptophan [cytosol] + 0.102 L-Tyrosine [cytosol] + 0.0599 UMP [cytosol] + 0.2646 L-Valine [cytosol] + 0.0001 Zinc [cytosol] => 59.276 ADP [cytosol] + 58.7 H+ [cytosol] + 59.305 Phosphate [cytosol]
Subsystem: Biomass and maintenance functions

1. NAD transporter  mitochondrial   irreversible
   Nicotinamide adenine dinucleotide [cytosol] <=> Nicotinamide adenine dinucleotide [mitochondria]
   Genes: GMM43246.1
Subsystem: Transport, mitochondria

1. Ammomnium proton dissociation
   H+ + Ammonia <=> Ammonium  (cytosol)
   Genes: none (spontaneous)
Subsystem: Other

1. CTP synthase  NH3, EC 6.3.4.2
   ATP + Ammonium + UTP => ADP + CTP + 2 H+ + Phosphate  (cytosol)
   Genes: URA8
Subsystem: Nucleotide Metabolism

1. DCMP deaminase, EC 3.5.4.12
   dCMP + H2O + H+ <=> dUMP + Ammonium  (cytosol)
   Genes: DCD1
Subsystem: Pyrimidine metabolism

1. 2 5 diamino 6 ribosylamino 4 3H  pyrimidinone 5  phosphate reductase  nad
   2,5-Diamino-6-(5-phospho-D-ribosylamino)pyrimidin-4(3H)-one + H+ + Nicotinamide adenine dinucleotide - reduced => 2,5-Diamino-6-(5-phospho-D-ribitylamino)pyrimidin-4(3H)-one + Nicotinamide adenine dinucleotide  (cytosol)
   Genes: GMM43211.1
Subsystem: Vitamins & Cofactor Biosynthesis

1. Deoxycytidine kinase, EC 2.7.1.74, 2.7.1.145, 2.7.1.213
   ATP + Deoxycytidine => ADP + dCMP + 2 H+  (cytosol)
   Genes: URK1
Subsystem: Nucleotides and nucleic acids

1. 2 aminoadipate transaminase, EC 2.6.1.39
   2-Oxoadipate + L-Glutamate <=> L-2-Aminoadipate + 2-Oxoglutarate  (cytosol)
   Genes: GMM40300.1 or GMM39387.1 or GMM41549.1
Subsystem: Lysine metabolism

1. Cyanide sulfurtransferase, EC 2.8.1.1
   Hydrogen cyanide + Thiosulfate => Sulfite + Thiocyanate  (cytosol)
   Genes: GMM39824.1
Subsystem: Sulfite metabolism

1. Fatty acid  CoA ligase  tetradecanoate
   ATP + Coenzyme A + Tetradecanoate (n-C14:0) <=> AMP + Diphosphate + Tetradecanoyl-CoA (n-C14:0CoA)  (cytosol)
   Genes: FAA1
Subsystem: Fatty Acid Degradation

1. L glutamate 5 semialdehyde dehydratase  reversible  mitochondrial
   L-Glutamate 5-semialdehyde <=> 1-Pyrroline-5-carboxylate + H2O + H+  (mitochondria)
2. D1 pyrroline 5 carboxylate dehydrogenase  mitochondrial, EC 1.5.1.12
   L-Glutamate 5-semialdehyde + H2O + Nicotinamide adenine dinucleotide phosphate => L-Glutamate + 2 H+ + Nicotinamide adenine dinucleotide phosphate - reduced  (mitochondria)
   Genes: PUT2
Subsystem: Proline Metabolism

1. Geranylgeranyltranstransferase, EC 2.5.1.81
   Geranylgeranyl diphosphate + Isopentenyl diphosphate => All-trans-Pentaprenyl-diphosphate + Diphosphate  (cytosol)
Subsystem: Terpenoid backbone biosynthesis

1. GDP mannose antiport
   GDP-D-mannose [cytosol] + GMP [golgi apparatus] => GDP-D-mannose [golgi apparatus] + GMP [cytosol]
   Genes: GMM40535.1
2. UDP-galactose transport  Golgi apparatus
   UDP-galactose [cytosol] + UMP [golgi apparatus] => UDP-galactose [golgi apparatus] + UMP [cytosol]
   Genes: GMM42696.1
Subsystem: Transport, Golgi Apparatus

1. Glycine oxidase, EC 1.4.3.19, 1.4.3.3
   Glycine + H2O + O2 => Glyoxylate + Hydrogen peroxide + Ammonium  (cytosol)
   Genes: GMM39265.1
2. Serine-glyoxilate aminotransferase, EC 2.6.1.45
   Glyoxylate + L-Serine <=> Glycine + Hydroxypyruvate  (cytosol)
   Genes: GMM41284.1
Subsystem: Glyoxylate and dicarboxylate metabolism

1. RNAMH
   H2O + N-Ribosylnicotinamide => H+ + Nicotinamide + D-Ribose  (cytosol)
   Genes: GMM41686.1
Subsystem: Nicotinate and nicotinamide metabolism

1. Glutathione peridoxase, EC 1.11.1.9
   2 Reduced glutathione + Hydrogen peroxide <=> Oxidized glutathione + 2 H2O  (cytosol)
   Genes: GPX2 and (GRX5 or GRX1 or GRX3)
2. Glutathione hydralase, EC 3.4.19.13
   Reduced glutathione + H2O => Cys-Gly + L-Glutamate  (cytosol)
   Genes: ECM38
Subsystem: Glutathione metabolism

1. G glutamyltransferase, EC 2.3.2.2
   L-Alanine + Reduced glutathione => Cys-Gly + 5-L-Glutamyl-L-alanine  (cytosol)
   Genes: ECM38 or (GMM39319.1 and GMM42395.1)
Subsystem: Other Amino Acid Metabolism

1. Peroxidase (multiple substrates), EC 1.11.1.7, 1.11.1.21, 1.11.1.6
   Hydrogen peroxide + Methanol => Formaldehyde + 2 H2O  (cytosol)
   Genes: CTA1
Subsystem: Redox Metabolism

1. HCO3 equilibration reaction, EC 4.2.1.1
   CO2 + H2O <=> H+ + Bicarbonate  (cytosol)
   Genes: GMM42440.1
Subsystem: Butanoate metabolism

1. HCO3 equilibrium reaction  nuclear, EC 4.2.1.1
   CO2 + H2O <=> H+ + Bicarbonate  (nucleus)
Subsystem: --

1. Heme O synthase  mitochondrial, EC 2.5.1.-
   Farnesyl diphosphate + H2O + Protoheme => Heme O C49H56FeN4O5 + Diphosphate  (mitochondria)
   Genes: COX10
2. Heme O monooxygenase  mitochondrial
   Heme O C49H56FeN4O5 + Nicotinamide adenine dinucleotide - reduced + O2 => H2O + Heme A + Nicotinamide adenine dinucleotide  (mitochondria)
   Genes: GMM41506.1 and COX15 and YAH1
Subsystem: Porphyrin and chlorophyll metabolism

1. rxn02467
   4-(2-Aminophenyl)-2,4-dioxobutanoate => H2O + 4-Hydroxy-2-quinolinecarboxylic acid  (cytosol)
   Genes: none (spontaneous)
Subsystem: L-tryptophan degradation XI (mammalian, via kynurenine)

1. NAD kinase  mitochondrial, EC 2.7.1.23
   ATP + Nicotinamide adenine dinucleotide => ADP + H+ + Nicotinamide adenine dinucleotide phosphate  (mitochondria)
   Genes: YEF1
2. NADP phosphatase, EC 3.1.3.2, 3.1.3.-
   H2O + Nicotinamide adenine dinucleotide phosphate => Nicotinamide adenine dinucleotide + Phosphate  (mitochondria)
Subsystem: NAD Biosynthesis

1. Potassium transport via proton antiport
   H+ [extracellular space] + Potassium [cytosol] <=> H+ [cytosol] + Potassium [extracellular space]
   Genes: GMM40349.1 or GMM42013.1
Subsystem: Channel-type facilitator

1. Poylamine oxidase, EC 1.5.3.13
   N1-Acetylspermine + H2O + O2 => N1-Acetylspermidine + Beta-Aminopropion aldehyde + Hydrogen peroxide + H+  (cytosol)
   Genes: GMM40089.1
Subsystem: Pantothenate and CoA biosynthesis

1. Spermine oxidase
   H2O + O2 + Spermine => Beta-Aminopropion aldehyde + Hydrogen peroxide + H+ + Spermidine  (cytosol)
   Genes: GMM40089.1
Subsystem: SPERMINE DEGRADATION

1. Serine-pyruvate aminotransferase, EC 2.6.1.51
   Pyruvate + L-Serine <=> L-Alanine + Hydroxypyruvate  (cytosol)
   Genes: GMM41284.1
Subsystem: Alanine, aspartate and glutamate metabolism

1. TYRAT
   Pyruvate + L-Tyrosine <=> 3-(4-Hydroxyphenyl)pyruvate + L-Alanine  (cytosol)
   Genes: GMM42417.1
2. 4 Hydroxyphenylpyruvateoxygen oxidoreductase, EC 1.13.11.27
   3-(4-Hydroxyphenyl)pyruvate + O2 => CO2 + Homogentisate  (cytosol)
   Genes: GMM43290.1
Subsystem: Tyrosine metabolism

1. Pyruvate carboxylase, EC 6.4.1.1
   ATP + Bicarbonate + Pyruvate => ADP + H+ + Oxaloacetate + Phosphate  (cytosol)
   Genes: PYC2
Subsystem: TCA cycle

1. Phenylpyruvate decarboxylase, EC 4.1.1.-, 4.1.1.43
   H+ + Phenylpyruvate => CO2 + Phenylacetaldehyde  (cytosol)
   Genes: GMM40021.1 or GMM41375.1 or GMM41410.1 or GMM42539.1
Subsystem: Aromatic Compounds Degradation, Phenylacetyl CoA Catabolom

1. Purine nucleoside phosphorylase, EC 2.4.2, 2.4.2.1
   Phosphate + N-Ribosylnicotinamide <=> H+ + Nicotinamide + Alpha-D-Ribose 1-phosphate  (cytosol)
Subsystem: NAD Metabolism

1. Beta_Aminopropion aldehyde NAD+ oxidoreductase
   Beta-Aminopropion aldehyde + H2O + Nicotinamide adenine dinucleotide => beta-Alanine + 2 H+ + Nicotinamide adenine dinucleotide - reduced  (cytosol)
   Genes: GMM42488.1 or GMM42498.1
Subsystem: beta-Alanine metabolism

1. Hydrogen peroxide reductase (thioredoxin), EC 1.11.1.15, 1.11.1.16
   Hydrogen peroxide + Reduced thioredoxin => 2 H2O + Oxidized thioredoxin  (cytosol)
   Genes: TSA2 and (TRX3 or GMM40239.1)
Subsystem: Cofactor and Prosthetic Group Metabolism

1. Pyridoxine:NADP+ 4-oxidoreductase, EC 1.1.1.65
   H+ + Nicotinamide adenine dinucleotide phosphate - reduced + Pyridoxal <=> Nicotinamide adenine dinucleotide phosphate + Pyridoxine  (cytosol)
   Genes: GMM43413.1
2. Pyridoxine oxidase, EC 1.1.3.12, 1.4.3.5
   O2 + Pyridoxine <=> Hydrogen peroxide + Pyridoxal  (cytosol)
   Genes: PDX3
Subsystem: Vitamin B6 metabolism